A KEGG organism pathway
Organism: Streptococcus equi subsp. zooepidemicus H70 (Prokaryotes > Bacteria > Bacilli > Streptococcus)
Genes are placed on KEGG's reference pathway by orthology. The organism may not use every step.

Reaction sequence 1
1. D-Fructose 6-phosphate => D-Glucosamine 6-phosphate. L-Glutamine + D-Fructose 6-phosphate <=> L-Glutamate + D-Glucosamine 6-phosphate (R00768, EC 2.6.1.16). Catalysed by glutamine---fructose-6-phosphate transaminase (isomerizing): SZO_10800.
2. D-Glucosamine 6-phosphate => alpha-D-Glucosamine 1-phosphate. alpha-D-Glucosamine 1-phosphate <=> D-Glucosamine 6-phosphate (R02060, EC 5.4.2.10). Catalysed by phosphoglucosamine mutase: SZO_07490.
3. alpha-D-Glucosamine 1-phosphate => N-Acetyl-alpha-D-glucosamine 1-phosphate. Acetyl-CoA + alpha-D-Glucosamine 1-phosphate <=> CoA + N-Acetyl-alpha-D-glucosamine 1-phosphate (R05332, EC 2.3.1.157). Catalysed by bifunctional UDP-N-acetylglucosamine pyrophosphorylase / glucosamine-1-phosphate N-acetyltransferase: SZO_01730, SZO_04770.
4. N-Acetyl-alpha-D-glucosamine 1-phosphate => UDP-N-acetyl-alpha-D-glucosamine. UTP + N-Acetyl-alpha-D-glucosamine 1-phosphate <=> Diphosphate + UDP-N-acetyl-alpha-D-glucosamine (R00416, EC 2.7.7.23). Catalysed by bifunctional UDP-N-acetylglucosamine pyrophosphorylase / glucosamine-1-phosphate N-acetyltransferase: SZO_01730, SZO_04770.
5. UDP-N-acetyl-alpha-D-glucosamine => UDP-N-acetyl-3-(1-carboxyvinyl)-D-glucosamine. Phosphoenolpyruvate + UDP-N-acetyl-alpha-D-glucosamine <=> UDP-N-acetyl-3-(1-carboxyvinyl)-D-glucosamine + Orthophosphate (R00660, EC 2.5.1.7). Catalysed by UDP-N-acetylglucosamine 1-carboxyvinyltransferase: SZO_11600, SZO_13180.
6. UDP-N-acetyl-3-(1-carboxyvinyl)-D-glucosamine => UDP-N-acetylmuramate. UDP-N-acetylmuramate + NAD+ <=> UDP-N-acetyl-3-(1-carboxyvinyl)-D-glucosamine + NADH + H+ (R03191, EC 1.3.1.98). Catalysed by UDP-N-acetylmuramate dehydrogenase: SZO_09060. Alternatively: UDP-N-acetylmuramate + NADP+ <=> UDP-N-acetyl-3-(1-carboxyvinyl)-D-glucosamine + NADPH + H+ (R03192, EC 1.3.1.98). Catalysed by UDP-N-acetylmuramate dehydrogenase: SZO_09060.

Reaction sequence 2
1. D-Glucose 1-phosphate => dTDP-glucose. dTTP + D-Glucose 1-phosphate <=> Diphosphate + dTDP-glucose (R02328, EC 2.7.7.24). Catalysed by glucose-1-phosphate thymidylyltransferase: SZO_07260.
2. dTDP-glucose => dTDP-4-oxo-6-deoxy-D-glucose. dTDP-glucose <=> dTDP-4-oxo-6-deoxy-D-glucose + H2O (R06513, EC 4.2.1.46). Catalysed by dTDP-glucose 4,6-dehydratase: SZO_07280.
3. dTDP-4-oxo-6-deoxy-D-glucose <=> dTDP-4-dehydro-beta-L-rhamnose (R06514, EC 5.1.3.13). Catalysed by dTDP-4-dehydrorhamnose 3,5-epimerase: SZO_07270.
4. dTDP-4-dehydro-beta-L-rhamnose => dTDP-L-rhamnose. dTDP-L-rhamnose + NADP+ <=> dTDP-4-dehydro-beta-L-rhamnose + NADPH + H+ (R02777, EC 1.1.1.133). Catalysed by dTDP-4-dehydrorhamnose reductase: SZO_11240.

Reaction sequence 3
1. alpha-D-Glucose => alpha-D-Glucose 6-phosphate. ATP + alpha-D-Glucose <=> ADP + alpha-D-Glucose 6-phosphate (R01786, EC 2.7.1.2). Catalysed by glucokinase: SZO_14040.
2. alpha-D-Glucose 6-phosphate => D-Glucose 1-phosphate. D-Glucose 1-phosphate <=> alpha-D-Glucose 6-phosphate (R00959, EC 5.4.2.2). Catalysed by phosphoglucomutase: SZO_10200, SZO_13820.
3. D-Glucose 1-phosphate => UDP-glucose. UTP + D-Glucose 1-phosphate <=> Diphosphate + UDP-glucose (R00289, EC 2.7.7.9). Catalysed by UTP--glucose-1-phosphate uridylyltransferase: hasC1 (SZO_01720), hasC2 (SZO_17510).

Reaction sequence 4
1. alpha-D-Galactose => alpha-D-Galactose 1-phosphate. ATP + alpha-D-Galactose <=> ADP + alpha-D-Galactose 1-phosphate (R01092, EC 2.7.1.6). Catalysed by galactokinase: SZO_02370.
2. alpha-D-Galactose 1-phosphate => UDP-alpha-D-galactose. UDP-glucose + alpha-D-Galactose 1-phosphate <=> D-Glucose 1-phosphate + UDP-alpha-D-galactose (R00955, EC 2.7.7.12). Catalysed by UDPglucose--hexose-1-phosphate uridylyltransferase: SZO_02360.

Further reactions
- D-Fructose 6-phosphate <=> D-Mannose 6-phosphate. D-Mannose 6-phosphate <=> D-Fructose 6-phosphate (R00772, EC 5.3.1.8). Catalysed by mannose-6-phosphate isomerase: SZO_16120.
- UDP-glucose => UDP-glucuronate. UDP-glucose + H2O + 2 NAD+ <=> UDP-glucuronate + 2 NADH + 2 H+ (R00286, EC 1.1.1.22). Catalysed by UDPglucose 6-dehydrogenase: SZO_01710.
- UDP-glucose <=> UDP-alpha-D-galactose (R00291, EC 5.1.3.2). Catalysed by UDP-glucose 4-epimerase: SZO_02350, SZO_11110.
- D-Glucose 1-phosphate => ADP-glucose. ATP + D-Glucose 1-phosphate <=> Diphosphate + ADP-glucose (R00948, EC 2.7.7.27). Catalysed by glucose-1-phosphate adenylyltransferase: SZO_11720, SZO_11730.
- alpha-D-Glucose 6-phosphate <=> D-Fructose 6-phosphate (R13199, EC 5.3.1.9). Catalysed by glucose-6-phosphate isomerase: SZO_01740.
- D-Fructose => D-Fructose 6-phosphate. ATP + D-Fructose <=> ADP + D-Fructose 6-phosphate (R00760, EC 2.7.1.4). Catalysed by fructokinase: SZO_16130.

This pathway is Biosynthesis of nucleotide sugars - Streptococcus equi subsp. zooepidemicus H70.
KEGG pathway seq01250
Class: Pathway map

Modules complete in this genome
- UDP-Glc biosynthesis, Glc => UDP-Glc (M00549)
- UDP-Gal biosynthesis, Gal => UDP-Gal (M00554)
- dTDP-L-Rha biosynthesis, Glc-1P => dTDP-L-Rha (M00793)
- UDP-GlcNAc biosynthesis, prokaryotes, Fru-6P => UDP-GlcNAc (M00909)
- UDP-MurNAc biosynthesis, Fru-6P => UDP-MurNAc (M00995)
